Membrane Lipid Metabolism in Atopobium rimae ATCC 49626
Subsystem of EMBL GEMs Atopobium rimae ATCC 49626, a genome-scale metabolic model of Atopobium rimae ATCC 49626. It holds 40 reactions and 2 genes.
The model file names no subsystems; reactions are grouped by the subsystem or pathway that their identifiers have in BiGG, VMH, KEGG or MetaCyc, so a group may be only a fragment of its pathway.

- Butanoyl-CoA + FAD <-> Crotonoyl-CoA + FADH2 in the cytosol. Acyl-CoA dehydrogenase (butanoyl-CoA) (EC 1.3.99.3), no gene assigned.
- (S)-3-Hydroxybutanoyl-CoA <-> Crotonoyl-CoA + H2O in the cytosol. 3-hydroxyacyl-CoA dehydratase (3-hydroxybutanoyl-CoA) (EC 4.2.1.55), encoded by ATORI0001_RS02640.
- FAD + Hexanoyl-CoA (n-C6:0CoA) <-> FADH2 + Trans-Hex-2-enoyl-CoA in the cytosol. Acyl-CoA dehydrogenase (hexanoyl-CoA) (EC 1.3.99.3), no gene assigned.
- (S)-3-Hydroxyhexanoyl-CoA <-> H2O + Trans-Hex-2-enoyl-CoA in the cytosol. 3-hydroxyacyl-CoA dehydratase (3-hydroxyhexanoyl-CoA) (EC 4.2.1.74), encoded by ATORI0001_RS02640.
- FAD + Octanoyl-CoA (n-C8:0CoA) <-> FADH2 + Trans-Oct-2-enoyl-CoA in the cytosol. Acyl-CoA dehydrogenase (octanoyl-CoA) (EC 1.3.99.3), no gene assigned.
- (S)-3-Hydroxyoctanoyl-CoA <-> H2O + Trans-Oct-2-enoyl-CoA in the cytosol. 3-hydroxyacyl-CoA dehydratase (3-hydroxyoctanoyl-CoA) (EC 4.2.1.74), encoded by ATORI0001_RS02640.
- Decanoyl-CoA (n-C10:0CoA) + FAD <-> Trans-Dec-2-enoyl-CoA + FADH2 in the cytosol. Acyl-CoA dehydrogenase (decanoyl-CoA) (EC 1.3.99.3), no gene assigned.
- (S)-3-Hydroxydecanoyl-CoA <-> Trans-Dec-2-enoyl-CoA + H2O in the cytosol. 3-hydroxyacyl-CoA dehydratase (3-hydroxydecanoyl-CoA) (EC 4.2.1.74), encoded by ATORI0001_RS02640.
- Tetradecenoyl-CoA (n-C14:1CoA) <-> Trans-Tetradec-2-enoyl-CoA in the cytosol. 3-cis-2-trans-enoyl-CoA isomerase (EC 5.3.3.8), encoded by ATORI0001_RS02640.
- (S)-3-Hydroxytetradecanoyl-CoA <-> H2O + Trans-Tetradec-2-enoyl-CoA in the cytosol. 3-hydroxyacyl-CoA dehydratase (3-hydroxytetradecanoyl-CoA) (EC 4.2.1.74), encoded by ATORI0001_RS02640.
- Hexadecenoyl-CoA (n-C16:1CoA) <-> Trans-Hexadec-2-enoyl-CoA in the cytosol. 3-cis-2-trans-enoyl-CoA isomerase (EC 5.3.3.8), encoded by ATORI0001_RS02640.
- FAD + Palmitoyl-CoA (n-C16:0CoA) <-> FADH2 + Trans-Hexadec-2-enoyl-CoA in the cytosol. Acyl-CoA dehydrogenase (hexadecanoyl-CoA) (EC 1.3.99.3), no gene assigned.
- (S)-3-Hydroxyhexadecanoyl-CoA <-> H2O + Trans-Hexadec-2-enoyl-CoA in the cytosol. 3-hydroxyacyl-CoA dehydratase (3-hydroxyhexadecanoyl-CoA) (EC 4.2.1.74), encoded by ATORI0001_RS02640.
- Octadecenoyl-CoA (n-C18:1CoA) <-> Trans-Octadec-2-enoyl-CoA in the cytosol. 3-cis-2-trans-enoyl-CoA isomerase (EC 5.3.3.8), encoded by ATORI0001_RS02640.
- (S)-3-Hydroxyoctadecanoyl-CoA <-> H2O + Trans-Octadec-2-enoyl-CoA in the cytosol. 3-hydroxyacyl-CoA dehydratase (3-hydroxyoctadecanoyl-CoA) (EC 4.2.1.134), encoded by ATORI0001_RS02640.
- Acetyl-CoA + Butanoyl-CoA <-> 3-Oxohexanoyl-CoA + CoA in the cytosol. Acetyl-CoA C-acyltransferase (butanoyl-CoA) (r) (EC 2.3.1.9), no gene assigned.
- 3-Oxohexanoyl-CoA + H+ + NADH <-> (S)-3-Hydroxyhexanoyl-CoA + NAD+ in the cytosol. 3-hydroxyacyl-CoA dehydrogenase (3-oxohexanoyl-CoA) (EC 1.1.1.35), encoded by ATORI0001_RS02640.
- (S)-3-Hydroxyhexanoyl-CoA + NAD+ -> 3-Oxohexanoyl-CoA + H+ + NADH in the cytosol. 3-hydroxyacyl-CoA dehydrogenase (3-oxohexanoyl-CoA) (EC 1.1.1.35), encoded by ATORI0001_RS02640.
- Acetyl-CoA + Hexanoyl-CoA (n-C6:0CoA) <-> 3-Oxooctanoyl-CoA + CoA in the cytosol. Acetyl-CoA C-acyltransferase (hexanoyl-CoA) (r) (EC 2.3.1.9), no gene assigned.
- 3-Oxooctanoyl-CoA + H+ + NADH <-> (S)-3-Hydroxyoctanoyl-CoA + NAD+ in the cytosol. 3-hydroxyacyl-CoA dehydrogenase (3-oxooctanoyl-CoA) (EC 1.1.1.35), encoded by ATORI0001_RS02640.
- (S)-3-Hydroxyoctanoyl-CoA + NAD+ -> 3-Oxooctanoyl-CoA + H+ + NADH in the cytosol. 3-hydroxyacyl-CoA dehydrogenase (3-oxooctanoyl-CoA) (EC 1.1.1.35), encoded by ATORI0001_RS02640.
- Acetyl-CoA + Octanoyl-CoA (n-C8:0CoA) <-> 3-Oxodecanoyl-CoA + CoA in the cytosol. Acetyl-CoA C-acyltransferase (octanoyl-CoA) (r) (EC 2.3.1.9), no gene assigned.
- 3-Oxodecanoyl-CoA + H+ + NADH <-> (S)-3-Hydroxydecanoyl-CoA + NAD+ in the cytosol. 3-hydroxyacyl-CoA dehydrogenase (3-oxodecanoyl-CoA) (EC 1.1.1.35), encoded by ATORI0001_RS02640.
- (S)-3-Hydroxydecanoyl-CoA + NAD+ -> 3-Oxodecanoyl-CoA + H+ + NADH in the cytosol. 3-hydroxyacyl-CoA dehydrogenase (3-oxodecanoyl-CoA) (EC 1.1.1.35), encoded by ATORI0001_RS02640.
- Acetyl-CoA + Tetradecanoyl-CoA (n-C14:0CoA) <-> 3-Oxohexadecanoyl-CoA + CoA in the cytosol. Acetyl-CoA C-acyltransferase (tetradecanoyl-CoA) (r) (EC 2.3.1.9), no gene assigned.
- 3-Oxohexadecanoyl-CoA + H+ + NADH <-> (S)-3-Hydroxyhexadecanoyl-CoA + NAD+ in the cytosol. 3-hydroxyacyl-CoA dehydrogenase (3-oxohexadecanoyl-CoA) (EC 1.1.1.35), encoded by ATORI0001_RS02640.
- (S)-3-Hydroxyhexadecanoyl-CoA + NAD+ -> 3-Oxohexadecanoyl-CoA + H+ + NADH in the cytosol. 3-hydroxyacyl-CoA dehydrogenase (3-oxohexadecanoyl-CoA) (EC 1.1.1.35), encoded by ATORI0001_RS02640.
- 3-Oxooctadecanoyl-CoA + CoA <-> Acetyl-CoA + Palmitoyl-CoA (n-C16:0CoA) in the cytosol. Acetyl-CoA acyltransferase (hexadecanoyl-CoA), (r), no gene assigned.
- Acetyl-CoA + ATP + Bicarbonate -> ADP + H+ + Malonyl-CoA + Phosphate in the cytosol. Acetyl-CoA carboxylase (EC 6.4.1.2), no gene assigned.
- Acyl carrier protein + Malonyl-CoA <-> CoA + Malonyl-[acyl-carrier protein] in the cytosol. Malonyl-CoA-ACP transacylase (EC 2.3.1.86), no gene assigned.
- H2O + 0.02 CDPdiacylglycerol (E coli) -> CMP + 2 H+ + 0.02 Phosphatidate (E.coli) in the cytosol. CDP-Diacylglycerol pyrophostatase (Ecoli), no gene assigned.
- CTP + H+ + 0.02 Phosphatidate (E.coli) <-> Diphosphate + 0.02 CDPdiacylglycerol (E coli) in the cytosol. CDP-Diacylglycerol synthetase (Ecoli), encoded by ATORI0001_RS01020.
- Acetoacetyl-CoA + H+ + NADH <-> (S)-3-Hydroxybutanoyl-CoA + NAD+ in the cytosol. 3-hydroxyacyl-CoA dehydrogenase (acetoacetyl-CoA) (EC 1.1.1.35), encoded by ATORI0001_RS02640.
- (S)-3-Hydroxybutanoyl-CoA + NAD+ -> Acetoacetyl-CoA + H+ + NADH in the cytosol. 3-hydroxyacyl-CoA dehydrogenase (acetoacetyl-CoA) (EC 1.1.1.35), encoded by ATORI0001_RS02640.
- 3-Oxododecanoyl-CoA + H+ + NADH <-> (S)-3-Hydroxydodecanoyl-CoA + NAD+ in the cytosol. 3-hydroxyacyl-CoA dehydrogenase (3-oxododecanoyl-CoA) (EC 1.1.1.35), encoded by ATORI0001_RS02640.
- (S)-3-Hydroxydodecanoyl-CoA + NAD+ -> 3-Oxododecanoyl-CoA + H+ + NADH in the cytosol. 3-hydroxyacyl-CoA dehydrogenase (3-oxododecanoyl-CoA) (EC 1.1.1.35), encoded by ATORI0001_RS02640.
- 3-Oxotetradecanoyl-CoA + H+ + NADH <-> (S)-3-Hydroxytetradecanoyl-CoA + NAD+ in the cytosol. 3-hydroxyacyl-CoA dehydrogenase (3-oxotetradecanoyl-CoA) (EC 1.1.1.35), encoded by ATORI0001_RS02640.
- (S)-3-Hydroxytetradecanoyl-CoA + NAD+ -> 3-Oxotetradecanoyl-CoA + H+ + NADH in the cytosol. 3-hydroxyacyl-CoA dehydrogenase (3-oxotetradecanoyl-CoA) (EC 1.1.1.35), encoded by ATORI0001_RS02640.
- 3-Oxooctadecanoyl-CoA + H+ + NADH <-> (S)-3-Hydroxyoctadecanoyl-CoA + NAD+ in the cytosol. 3-hydroxyacyl-CoA dehydrogenase (3-oxooctadecanoyl-CoA), peroxisomal (EC 1.1.1.35), encoded by ATORI0001_RS02640.
- (S)-3-Hydroxyoctadecanoyl-CoA + NAD+ -> 3-Oxooctadecanoyl-CoA + H+ + NADH in the cytosol. 3-hydroxyacyl-CoA dehydrogenase (3-oxooctadecanoyl-CoA) (EC 1.1.1.35), encoded by ATORI0001_RS02640.

Genes: ATORI0001_RS02640, ATORI0001_RS01020